Vitamin B6 metabolism in Acidithiobacillus ferrivorans SS3
Subsystem of KBase model GCF_000214095.2, a genome-scale metabolic model of Acidithiobacillus ferrivorans SS3. It holds 8 reactions and 7 genes.
The model file names no subsystems; reactions are grouped by the subsystem or pathway that their identifiers have in BiGG, VMH, KEGG or MetaCyc, so a group may be only a fragment of its pathway.

reaction | equation | compartment | EC | gene rule | PMID
pyridoxine 5'-phosphate synthase | 1-deoxy-D-xylulose5-phosphate + 3-Amino-2-oxopropyl phosphate → 2 H2O + Phosphate + H+ + Pyridoxine phosphate | cytosol | 2.6.99.2 | ACIFE_RS08430 | -
Pyridoxine 5-phosphate:oxygen oxidoreductase (deaminating) | O2 + Pyridoxine phosphate → Pyridoxal phosphate + H2O2 | cytosol | 1.4.3.5 | ACIFE_RS04790 | -
D-erythrose 4-phosphate:NAD+ oxidoreductase | H2O + NAD + D-Erythrose4-phosphate → NADH + 2 H+ + 4-Phosphoerythronate | cytosol | 1.2.1.72 | ACIFE_RS00910 and ACIFE_RS03795 | -
Pyridoxamine-5'-phosphate:oxygen oxidoreductase (deaminating) | H2O + O2 + Pyridoxamine phosphate → NH3 + Pyridoxal phosphate + H2O2 | cytosol | 1.4.3.5 | ACIFE_RS04790 | -
NAD-dependent threonine 4-phosphate dehydrogenase | NAD + 4-(Phosphonooxy)-threonine ⇌ NADH + H+ + 2-Amino-3-oxo-4-phosphonooxybutyrate | cytosol | 1.1.1.262 | ACIFE_RS13825 | -
O-Phospho-4-hydroxy-L-threonine phospho-lyase (adding water) | H2O + 4-(Phosphonooxy)-threonine → Phosphate + 4-Hydroxy-L-threonine | cytosol | 4.2.3.1 | ACIFE_RS04085 | -
O-Phospho-4-hydroxy-L-threonine:2-oxoglutarate aminotransferase | 2-Oxoglutarate + 4-(Phosphonooxy)-threonine ⇌ L-Glutamate + 2-Oxo-3-hydroxy-4-phosphobutanoate | cytosol | 2.6.1.52 | ACIFE_RS06625 | -
Pyridoxal 5-phosphate synthase | L-Glutamine + Glyceraldehyde3-phosphate + D-Ribulose5-phosphate → 3 H2O + Phosphate + Pyridoxal phosphate + L-Glutamate + H+ | cytosol | - | - | -